tetracenomycin C biosynthesis in an organism or community that the file does not name
Subsystem of L_lactis_3A (DriesClose/Validation-PaRMMoSaHN), a genome-scale metabolic model of an organism or community that the file does not name. It holds 3 reactions and 1 gene.

reaction | equation | compartment | EC | gene rule | PMID
rxn00174_c0: malonyl-CoA carboxy-lyase (acetyl-CoA-forming) | H+ + Malonyl-CoA -> CO2 + Acetyl-CoA | cytosol | 4.1.1.9 | EABAIN_04200 | -
rxn03674_c0: Methylmalonyl-CoA carboxy-lyase | Methylmalonyl-CoA -> CO2 + Propionyl-CoA | cytosol | 4.1.1.9 | EABAIN_04200 | -
rxn15539_c0: methylmalonyl-CoA carboxy-lyase | H+ + L-methylmalonyl-CoA -> CO2 + Propionyl-CoA | cytosol | 4.1.1.9 | EABAIN_04200 | -